SRR22360819_bin.26 (ParkinsonLab/Chicken_microbiome): heterolactic fermentation
Organism: an organism or community that the file does not name
20 reactions and 4 genes.

1. (S)-Lactate:NAD+ oxidoreductase, EC 1.1.1.27
   NAD + L-Lactate <=> H+ + Pyruvate + NADH  (cytosol)
   Genes: k141_183507_5472_6389
   KEGG R00703; MetaNetX MNXR101040

2. Ethanol:NAD+ oxidoreductase, EC 1.1.1.1
   NAD + Ethanol <=> H+ + NADH + Acetaldehyde  (cytosol)
   Genes: k141_183507_22825_21692
   KEGG R00754; MetaNetX MNXR95725

3. Glycerol:NAD+ oxidoreductase, EC 1.1.1.1
   NAD + Glycerol <=> H+ + NADH + D-Glyceraldehyde  (cytosol)
   Genes: k141_105452_2520_1633 or k141_183507_22825_21692
   KEGG R01036; MetaNetX MNXR95709

4. 2-Phospho-D-glycerate 2,3-phosphomutase, EC 5.4.2.12
   2-Phospho-D-glycerate <=> 3-Phosphoglycerate  (cytosol)
   Genes: k141_85441_1682_3211
   KEGG R01518; MetaNetX MNXR102547

5. Retinol:NAD+ oxidoreductase, EC 1.1.1.1
   NAD + Retinol <=> H+ + NADH + Retinal  (cytosol)
   Genes: k141_183507_22825_21692
   KEGG R02124; MetaNetX MNXR103439

6. Propane-1,3-diol:NAD+ 1-oxidoreductase, EC 1.1.1.202
   H+ + NADH + Propanal <=> NAD + Optal  (cytosol)
   Genes: k141_183507_22825_21692
   KEGG R02377; MetaNetX MNXR95727

7. Phenylethylalcohol:NAD+ oxidoreductase, EC 1.1.1.1
   NAD + 2-phenylethanol <=> H+ + NADH + alpha-Tolualdehyde  (cytosol)
   Genes: k141_183507_22825_21692
   KEGG R02611; MetaNetX MNXR95722

8. 3-Mercaptolactate:NAD+ oxidoreductase, EC 1.1.1.27
   NAD + 3-Mercaptolactate <=> H+ + NADH + Mercaptopyruvate  (cytosol)
   Genes: k141_183507_5472_6389
   KEGG R03104; MetaNetX MNXR107949

9. 4-Hydroxyphenylethanol:NAD+ oxidoreductase, EC 1.1.1.1
   NAD + Tyrosol <=> H+ + NADH + 4-Hydroxyphenylacetaldehyde  (cytosol)
   Genes: k141_183507_22825_21692
   KEGG R04304; MetaNetX MNXR108795

10. rxn03282, EC 1.1.1.1
   NAD + 5beta-Cholestane-3alpha,7alpha,26-triol <=> H+ + NADH + 3alpha,7alpha-Dihydroxy-5beta-cholestan-26-al  (cytosol)
   Genes: k141_183507_22825_21692
   KEGG R04805; MetaNetX MNXR109129

11. 3,4-Dihydroxyphenylethyleneglycol:NAD+ oxidoreductase, EC 1.1.1.1
   NAD + 3,4-Dihydroxyphenylethyleneglycol <=> H+ + NADH + 3,4-Dihydroxymandelaldehyde  (cytosol)
   Genes: k141_183507_22825_21692
   KEGG R04880; MetaNetX MNXR94833

12. 3-Methylbutanol:NAD(P) oxidoreductase, EC 1.1.1.1
   NAD + Isoamyl alcohol <=> H+ + NADH + 3-Methylbutanal  (cytosol)
   Genes: k141_183507_22825_21692
   MetaNetX MNXR95720

13. 1-hydroxymethylnaphthalene:NAD+ oxidoreductase, EC 1.1.1.1
   NAD + 1-Naphthalenemethanol <=> H+ + NADH + 1-Naphthaldehyde  (cytosol)
   Genes: k141_183507_22825_21692
   KEGG R06917; MetaNetX MNXR110642

14. (2-naphthyl)methanol:NAD+ oxidoreductase, EC 1.1.1.1
   NAD + (2-Naphthyl)methanol <=> H+ + NADH + 2-Naphthaldehyde  (cytosol)
   Genes: k141_183507_22825_21692
   KEGG R06927; MetaNetX MNXR110652

15. Trichloroethanol:NAD+ oxidoreductase, EC 1.1.1.1
   H+ + NADH + Chloral hydrate => H2O + NAD + Trichloroethanol  (cytosol)
   Genes: k141_183507_22825_21692
   KEGG R07105; MetaNetX MNXR110813

16. alcophosphamide:NAD+ oxidoreductase, EC 1.1.1.1
   H+ + NADH + Aldophosphamide <=> NAD + Alcophosphamide  (cytosol)
   Genes: k141_183507_22825_21692
   KEGG R08281; MetaNetX MNXR111836

17. 2-phenyl-1,3-propanediol monocarbamate:NAD+ oxidoreductase, EC 1.1.1.1
   NAD + 2-Phenyl-1,3-propanediol monocarbamate <=> H+ + NADH + 3-Carbamoyl-2-phenylpropionaldehyde  (cytosol)
   Genes: k141_183507_22825_21692
   KEGG R08306; MetaNetX MNXR111858

18. 4-hydroxy-5-phenyltetrahydro-1,3-oxazin-2-one:NAD+ oxidoreductase, EC 1.1.1.1
   NAD + 4-Hydroxy-5-phenyltetrahydro-1,3-oxazin-2-one <=> H+ + NADH + 5-Phenyl-1,3-oxazinane-2,4-dione  (cytosol)
   Genes: k141_183507_22825_21692
   KEGG R08310; MetaNetX MNXR111862

19. trans-3-Chloro-2-propene-1-ol:NAD+ oxidoreductase, EC 1.1.1.1
   NAD + trans-3-Chloro-2-propene-1-ol <=> H+ + NADH + 3-Chloroallyl aldehyde  (cytosol)
   Genes: k141_183507_22825_21692
   KEGG R05233; MetaNetX MNXR109409

20. cis-3-Chloro-2-propene-1-ol:NAD+ oxidoreductase, EC 1.1.1.1
   NAD + cis-3-Chloro-2-propene-1-ol <=> H+ + NADH + cis-3-Chloroallyl aldehyde  (cytosol)
   Genes: k141_183507_22825_21692
   KEGG R05234; MetaNetX MNXR109410